Porphyrin and chlorophyll metabolism in Escherichia coli (strain ATCC 33849 / DSM 4235 / NCIB 12045 / K12 / DH1)
Subsystem of Path2Models BMID000000142406, a genome-scale metabolic model of Escherichia coli (strain ATCC 33849 / DSM 4235 / NCIB 12045 / K12 / DH1). It holds 36 reactions and 46 genes.
The model assigns no subsystems; reactions are grouped by the KEGG pathway of their KEGG reaction, so a group may be only a fragment of its pathway. Arrows are two-way because the pipeline did not curate directions.

reaction | equation | compartment | EC | gene rule | PMID
Bilirubin beta-diglucuronide glucuronosohydrolase | bis(beta-glucosyluronate)bilirubin + 2 H2O + 3 AH2 <=> 2 D-glucopyranuronate + 3 an oxidized electron acceptor + D-Urobilinogen | intracellular | 1.-.-.-, 3.2.1.31 | EcDH1_2025 | -
protoheme IX farnesyltransferase | H2O + heme b + Farnesyl diphosphate <=> diphosphate(3-) + ferroheme o | intracellular | 2.5.1.- | EcDH1_3181 or MetaCyc_GJMW_3249_MONOMER | -
L-glutamate:tRNA(Glu) ligase (AMP-forming) | ATP + L-glutamate + tRNA(Glu) <=> diphosphate(3-) + AMP + L-glutamyl-tRNA(Glu) | intracellular | 6.1.1.17, 6.1.1.24 | EcDH1_1259 or MetaCyc_GJMW_1292_MONOMER or MetaCyc_GJMW_3536_MONOMER | -
L-glutamate-semialdehyde: NADP+ oxidoreductase(L-glutamyl-tRNA(Glu)-forming) | H(+) + NADPH + L-glutamyl-tRNA(Glu) <=> (S)-4-amino-5-oxopentanoic acid zwitterion + NADP(+) + tRNA(Glu) | intracellular | 1.2.1.70 | EcDH1_2437 or MetaCyc_GJMW_2486_MONOMER | -
(S)-4-Amino-5-oxopentanoate 4,5-aminomutase | 5-aminolevulinate <=> (S)-4-amino-5-oxopentanoic acid zwitterion | intracellular | 5.4.3.8 | EcDH1_3448 or MetaCyc_GJMW_3526_MONOMER or MetaCyc_GJMW_1776_MONOMER | -
R05222 | H(+) + GTP + adenosylcobinamide phosphate(1-) <=> diphosphate(3-) + adenosylcobinamide-GDP | intracellular | 2.7.7.62 | EcDH1_1663 or MetaCyc_GJMW_1700_MONOMER | -
R05223 | H(+) + GMP(3-) + adenosylcobalamin <=> adenosylcobinamide-GDP + alpha-ribazole | intracellular | 2.7.8.26 | EcDH1_1664 or MetaCyc_GJMW_1701_MONOMER | -
R04594 | alpha-ribazole + phosphate <=> alpha-ribazole 5'-phosphate(2-) + H2O | intracellular | 3.1.3.73 | EcDH1_2988 or MetaCyc_GJMW_3054_MONOMER | -
Nicotinate-nucleotide:dimethylbenzimidazole phospho-D-ribosyltransferase | H(+) + alpha-ribazole 5'-phosphate(2-) + nicotinate <=> 5,6-dimethylbenzimidazole + nicotinate beta-D-ribonucleotide | intracellular | 2.4.2.21 | EcDH1_1665 or MetaCyc_GJMW_1702_MONOMER | -
protoheme ferro-lyase (protoporphyrin-forming) | 2 H(+) + heme b <=> Fe(2+) + Protoporphyrin | intracellular | 4.99.1.1 | EcDH1_3135 or MetaCyc_GJMW_3202_MONOMER | -
Fe(II):oxygen oxidoreductase | 4 H(+) + 4 Fe(2+) + dioxygen <=> 4 Fe(3+) + 2 H2O | intracellular | 1.16.3.1 | EcDH1_1738 or MetaCyc_GJMW_1783_MONOMER | -
S-Adenosyl-L-methionine:uroporphyrin-III C-methyltransferase | H(+) + 2 H(+) + siroheme <=> Fe(2+) + sirohydrochlorin | intracellular | 4.99.1.4 | EcDH1_0344 or MetaCyc_GJMW_346_MONOMER | -
S-Adenosyl-L-methionine:uroporphyrin-III C-methyltransferase | H(+) + NADH(2-) + sirohydrochlorin <=> NAD(+) + dihydrosirohydrochlorin | intracellular | 1.3.1.76, 2.1.1.107 | EcDH1_0344 | -
S-adenosyl-L-methionine:uroporphyrin-III C-methyltransferase | H(+) + 2 S-adenosyl-L-homocysteine + dihydrosirohydrochlorin <=> 2 S-adenosyl-L-methionine + uroporphyrinogen III(8-) | intracellular | 2.1.1.107 | EcDH1_0344 or EcDH1_4176 | -
coproporphyrinogen-III:S-adenosyl-L-methionine oxidoreductase(decarboxylating) | 2 CO(2) + 2 5'-deoxyadenosine + protoporphyrinogen(2-) + 2 L-methionine zwitterion <=> 2 S-adenosyl-L-methionine + coproporphyrinogen III(4-) | intracellular | 1.3.99.22 | EcDH1_0740 or EcDH1_4120 or EcDH1_1225 or MetaCyc_GJMW_754_MONOMER or MetaCyc_GJMW_4218_MONOMER | -
S-Adenosyl-L-methionine:1-precorrin-6Y C5,15-methyltransferase (C-12-decarboxylating) | 2 H(+) + CO(2) + precorrin-8X(7-) + 2 S-adenosyl-L-homocysteine <=> 2 S-adenosyl-L-methionine + precorrin-6B | intracellular | 2.1.1.132 | - | -
S-adenosyl-L-methionine:precorrin-4 C11 methyltransferase | H(+) + precorrin-5(8-) + S-adenosyl-L-homocysteine <=> precorrin-4(8-) + S-adenosyl-L-methionine | intracellular | 2.1.1.133 | - | -
Coproporphyrinogen:oxygen oxidoreductase(decarboxylating) | 2 H(+) + dioxygen + coproporphyrinogen III(4-) <=> 2 CO(2) + 2 H2O + protoporphyrinogen(2-) | intracellular | 1.3.3.3 | EcDH1_1225 or EcDH1_0740 or EcDH1_4120 or MetaCyc_GJMW_1254_MONOMER | -
Uroporphyrinogen-III carboxy-lyase | 4 H(+) + uroporphyrinogen III(8-) <=> 4 CO(2) + coproporphyrinogen III(4-) | intracellular | 4.1.1.37 | EcDH1_3997 or MetaCyc_GJMW_4087_MONOMER | -
Uroporphyrinogen I carboxy-lyase | 4 H(+) + uroporphyrinogen I <=> 4 CO(2) + coproporphyrinogen I | intracellular | 4.1.1.37 | EcDH1_3997 or MetaCyc_GJMW_4087_MONOMER | -
protoporphyrinogen IX:menaquinone oxidoreductase | Protoporphyrin + 3 Menaquinol <=> protoporphyrinogen(2-) + 3 Menaquinone | intracellular | 1.3.5.3 | EcDH1_4131 | -
protoporphyrinogen-IX:oxygen oxidoreductase | 3 hydrogen peroxide + Protoporphyrin <=> protoporphyrinogen(2-) + 3 dioxygen | intracellular | 1.3.3.4 | EcDH1_4131 or MetaCyc_GJMW_4280_MONOMER or MetaCyc_GJMW_4234_MONOMER | -
Hydroxymethylbilane hydro-lyase(cyclizing) | H2O + uroporphyrinogen III(8-) <=> preuroporphyrinogen(8-) | intracellular | 4.2.1.75 | EcDH1_4175 | -
porphobilinogen:(4-[2-carboxyethyl]-3-[carboxymethyl]pyrrol-2-yl)methyltransferase (hydrolysing) | H2O + 4 porphobilinogen(1-) <=> 4 NH4(+) + preuroporphyrinogen(8-) | intracellular | 2.5.1.61, 4.2.1.24, 4.3.1.8 | EcDH1_4174 | -
NADH:cob(III)alamine oxidoreductase | H(+) + 2 H2O + NAD(+) + 2 cob(II)alamin <=> 2 H(+) + NADH(2-) + 2 hydroxocobalamin | intracellular | 1.16.1.3 | EcDH1_4137 | -
5-aminolevulinate hydro-lyase (adding 5-aminolevulinate and cyclizing; porphobilinogen-forming) | H(+) + 2 H2O + porphobilinogen(1-) <=> 2 5-aminolevulinate | intracellular | 4.2.1.24 | EcDH1_3238 or MetaCyc_GJMW_3306_MONOMER | -
ATP:cob(I)yrinic acid-a,c-diamide Cobeta-adenosyltransferase | H(+) + ATP + Cob(I)yrinate a,c diamide <=> adenosylcob(III)yrinate a,c-diamide + triphosphate(4-) | intracellular | 2.5.1.17 | EcDH1_2379 | -
R05225 | 4 H(+) + 4 ADP + adenosylcobyrate + 4 L-glutamate + 4 phosphate <=> adenosylcob(III)yrinate a,c-diamide + 4 H2O + 4 ATP + 4 L-glutamine zwitterion | intracellular | 6.3.5.10 | - | -
R05224 | 2 H2O + 2 ATP + 2 L-glutamine zwitterion + hydrogenobyrinate <=> 2 H(+) + 2 ADP + 2 L-glutamate + 2 phosphate + hydrogenobyrinate a,c-diamide | intracellular | 6.3.5.9 | - | -
hydrogenobyrinic-acid-a,c-diamide:cobalt cobalt-ligase (ADP-forming) | H2O + ATP + Co(2+) + hydrogenobyrinate a,c-diamide <=> 3 H(+) + ADP + phosphate + cob(II)yrinic acid a,c diamide(4-) | intracellular | 6.6.1.2 | - | -
ATP:cobinamide Cobeta-adenosyltransferase | H(+) + cob(I)inamide + ATP <=> triphosphate(4-) + adenosylcobinamide | intracellular | 2.5.1.17 | EcDH1_2379 or MetaCyc_GJMW_1240_MONOMER or MetaCyc_GJMW_2426_MONOMER | -
R05221 | H(+) + ADP + adenosylcobinamide phosphate(1-) <=> ATP + adenosylcobinamide | intracellular | 2.7.1.156 | EcDH1_1663 | -
R06558 | H(+) + GTP + adenosylcobinamide <=> H(+) + GDP(2-) + adenosylcobinamide phosphate(1-) | intracellular | 2.7.1.156 | EcDH1_1663 | -
adenosylcobyric acid:(R)-1-aminopropan-2-yl phosphate ligase | H(+) + ADP + adenosylcobinamide phosphate(1-) + phosphate <=> (R)-1-ammoniopropan-2-yl phosphate(1-) + ATP + adenosylcobyrate | intracellular | 6.3.1.10 | - | -
ATP:cob(I)alamin Co-beta-adenosyltransferase | H(+) + ATP + cob(I)alamin <=> triphosphate(4-) + adenosylcobalamin | intracellular | 2.5.1.17 | EcDH1_1211 or MetaCyc_GJMW_1240_MONOMER or MetaCyc_GJMW_2426_MONOMER | -
Precorrin 8X 11,12-methylmutase | H(+) + precorrin-8X(7-) <=> hydrogenobyrinate | intracellular | 5.4.1.2 | - | -